One subsystem of 1122992.3 (emmamglass/bacterialvaginosis_interactions), a genome-scale metabolic model of Hoylesella timonensis 4401737 = DSM 22865 = JCM 15640: 3 reactions and 2 genes.
The model file names no subsystems; reactions are grouped by the subsystem or pathway that their identifiers have in BiGG, VMH, KEGG or MetaCyc, so a group may be only a fragment of its pathway.
Identifiers like pmz:HMPREF0659_A5436 are KEGG genes, often of other species, which seem to stand in for this genome's matching genes.

- BIOT + ATP => Biotinyl-5-AMP + PPi in the cytosol. Biotin:CoA ligase (AMP-forming) (EC 6.2.1.11, 6.3.4.10, 6.3.4.11), encoded by pmz:HMPREF0659_A5436.
- Apo-[carboxylase] + Biotinyl-5-AMP <=> Holo-[carboxylase] + AMP + 2 H+ in the cytosol. Biotinyl-5'-AMP:apo-[carboxylase] ligase (AMP-forming) (EC 6.3.4.10, 6.3.4.11, 6.3.4.15), encoded by pmz:HMPREF0659_A5436.
- Pimeloyl-CoA + L-Alanine + H+ <=> 8-Amino-7-oxononanoate + CoA + CO2 in the cytosol. 6-Carboxyhexanoyl-Coa:L-Alanine C-Carboxyhexanoyltransferase (Decarboxylating) (EC 2.3.1.47), encoded by pro:HMPREF0669_00252.

Genes: pmz:HMPREF0659_A5436, pro:HMPREF0669_00252

Subsystem: Biotin metabolism